Reactions with no subsystem in an organism or community that the file does not name (part 3 of 3)
Subsystem of iMF217_v2 (mfondi/CDKL5_recombinant_production), a genome-scale metabolic model of an organism or community that the file does not name. It holds 398 reactions and 167 genes.

- 8-methyl-3-hydroxy-decanoyl-ACP ⇌ H2O + 8-methyl-trans-dec-2-enoyl-ACP in the cytosol. 8-methyl-3-hydroxy-decanoyl-ACP hydro-lyase (EC 4.2.1.0), encoded by PSHA_RS10005.
- NADH + H+ + 8-methyl-trans-dec-2-enoyl-ACP → NAD + 8-methyl-decanoyl-ACP in the cytosol. 8-methyl-trans-dec-2-enoyl-ACP:NAD+ oxidoreductase (A-specific) (EC 1.3.1.0), encoded by PSHA_RS04295.
- H+ + Malonyl-acyl-carrierprotein- + 8-methyl-decanoyl-ACP → CO2 + ACP + 10-methyl-3-oxo-dodecanoyl-ACP in the cytosol. 8-methyl-decanoyl-ACP:malonyl-[acyl-carrier-protein] C-acyltransferase (decarboxylating) (EC 2.3.1.0), encoded by (PSHA_RS08855 and PSHA_RS16310) or (PSHA_RS16310 and PSHA_RS06795).
- NADPH + H+ + 10-methyl-3-oxo-dodecanoyl-ACP ⇌ NADP + 10-methyl-3-hydroxy-dodecanoyl-ACP in the cytosol. 10-methyl-3-oxo-dodecanoyl-ACP:NADP+ oxidoreductase (EC 1.1.1.0), encoded by (PSHA_RS09285 and PSHA_RS04370 and PSHA_RS10505 and PSHA_RS10615) or PSHA_RS08865 or PSHA_RS04275 or PSHA_RS04355.
- 10-methyl-3-hydroxy-dodecanoyl-ACP ⇌ H2O + 10-methyl-trans-dodec-2-enoyl-ACP in the cytosol. 10-methyl-3-hydroxy-dodecanoyl-ACP hydro-lyase (EC 4.2.1.0), encoded by PSHA_RS10005.
- NADH + H+ + 10-methyl-trans-dodec-2-enoyl-ACP → NAD + 10-methyl-dodecanoyl-ACP in the cytosol. 10-methyl-trans-dodec-2-enoyl-ACP:NAD+ oxidoreductase (A-specific) (EC 1.3.1.0), encoded by PSHA_RS04295.
- H+ + Malonyl-acyl-carrierprotein- + 10-methyl-dodecanoyl-ACP → CO2 + ACP + 12-methyl-3-oxo-tetra-decanoyl-ACP in the cytosol. 10-methyl-dodecanoyl-ACP:malonyl-[acyl-carrier-protein] C-acyltransferase (decarboxylating) (EC 2.3.1.0), encoded by (PSHA_RS08855 and PSHA_RS16310) or (PSHA_RS16310 and PSHA_RS06795).
- NADPH + H+ + 12-methyl-3-oxo-tetra-decanoyl-ACP ⇌ NADP + 12-methyl-3-hydroxy-tetra-decanoyl-ACP in the cytosol. 12-methyl-3-oxo-tetra-decanoyl-ACP:NADP+ oxidoreductase (EC 1.1.1.0), encoded by (PSHA_RS09285 and PSHA_RS04370 and PSHA_RS10505 and PSHA_RS10615) or PSHA_RS08865 or PSHA_RS04275 or PSHA_RS04355.
- 12-methyl-3-hydroxy-tetra-decanoyl-ACP ⇌ H2O + 12-methyl-trans-tetra-dec-2-enoyl-ACP in the cytosol. 12-methyl-3-hydroxy-tetra-decanoyl-ACP hydro-lyase (EC 4.2.1.0), encoded by PSHA_RS10005.
- NADH + H+ + 12-methyl-trans-tetra-dec-2-enoyl-ACP → NAD + 12-methyl-tetra-decanoyl-ACP in the cytosol. 12-methyl-trans-tetra-dec-2-enoyl-ACP:NAD+ oxidoreductase (A-specific) (EC 1.3.1.0), encoded by PSHA_RS04295.
- H+ + Malonyl-acyl-carrierprotein- + 12-methyl-tetra-decanoyl-ACP → CO2 + ACP + 14-methyl-3-oxo-hexa-decanoyl-ACP in the cytosol. 12-methyl-tetra-decanoyl-ACP:malonyl-[acyl-carrier-protein] C-acyltransferase (decarboxylating) (EC 2.3.1.0), encoded by (PSHA_RS08855 and PSHA_RS16310) or (PSHA_RS16310 and PSHA_RS06795).
- NADPH + H+ + 14-methyl-3-oxo-hexa-decanoyl-ACP ⇌ NADP + 14-methyl-3-hydroxy-hexa-decanoyl-ACP in the cytosol. 14-methyl-3-oxo-hexa-decanoyl-ACP:NADP+ oxidoreductase (EC 1.1.1.0), encoded by (PSHA_RS09285 and PSHA_RS04370 and PSHA_RS10505 and PSHA_RS10615) or PSHA_RS08865 or PSHA_RS04275 or PSHA_RS04355.
- 14-methyl-3-hydroxy-hexa-decanoyl-ACP ⇌ H2O + 14-methyl-trans-hexa-dec-2-enoyl-ACP in the cytosol. 14-methyl-3-hydroxy-hexa-decanoyl-ACP hydro-lyase (EC 4.2.1.0), encoded by PSHA_RS10005.
- NADH + H+ + 14-methyl-trans-hexa-dec-2-enoyl-ACP → NAD + 14-methyl-hexa-decanoyl-ACP in the cytosol. 14-methyl-trans-hexa-dec-2-enoyl-ACP:NAD+ oxidoreductase (A-specific) (EC 1.3.1.0), encoded by PSHA_RS04295.
- NADPH + H+ + 5-methyl-3-oxo-hexanoyl-ACP ⇌ NADP + 5-methyl-3-hydroxy-hexanoyl-ACP in the cytosol. 5-methyl-3-oxo-hexanoyl-ACP:NADP+ oxidoreductase (EC 1.1.1.0), encoded by (PSHA_RS09285 and PSHA_RS04370 and PSHA_RS10505 and PSHA_RS10615) or PSHA_RS08865 or PSHA_RS04275 or PSHA_RS04355.
- 5-methyl-3-hydroxy-hexanoyl-ACP ⇌ H2O + 5-methyl-trans-hex-2-enoyl-ACP in the cytosol. 5-methyl-3-hydroxy-hexanoyl-ACP hydro-lyase (EC 4.2.1.0), encoded by PSHA_RS10005.
- NADH + H+ + 5-methyl-trans-hex-2-enoyl-ACP → NAD + 5-methyl-hexanoyl-ACP in the cytosol. 5-methyl-trans-hex-2-enoyl-ACP:NAD+ oxidoreductase (A-specific) (EC 1.3.1.0), encoded by PSHA_RS04295.
- H+ + Malonyl-acyl-carrierprotein- + 5-methyl-hexanoyl-ACP → CO2 + ACP + 7-methyl-3-oxo-octanoyl-ACP in the cytosol. 5-methyl-hexanoyl-ACP:malonyl-[acyl-carrier-protein] C-acyltransferase (decarboxylating) (EC 2.3.1.0), encoded by (PSHA_RS08855 and PSHA_RS16310) or (PSHA_RS16310 and PSHA_RS06795).
- NADPH + H+ + 7-methyl-3-oxo-octanoyl-ACP ⇌ NADP + 7-methyl-3-hydroxy-octanoyl-ACP in the cytosol. 7-methyl-3-oxo-octanoyl-ACP:NADP+ oxidoreductase (EC 1.1.1.0), encoded by (PSHA_RS09285 and PSHA_RS04370 and PSHA_RS10505 and PSHA_RS10615) or PSHA_RS08865 or PSHA_RS04275 or PSHA_RS04355.
- 7-methyl-3-hydroxy-octanoyl-ACP ⇌ H2O + 7-methyl-trans-oct-2-enoyl-ACP in the cytosol. 7-methyl-3-hydroxy-octanoyl-ACP hydro-lyase (EC 4.2.1.0), encoded by PSHA_RS10005.
- NADH + H+ + 7-methyl-trans-oct-2-enoyl-ACP → NAD + 7-methyl-octanoyl-ACP in the cytosol. 7-methyl-trans-oct-2-enoyl-ACP:NAD+ oxidoreductase (A-specific) (EC 1.3.1.0), encoded by PSHA_RS04295.
- H+ + Malonyl-acyl-carrierprotein- + 7-methyl-octanoyl-ACP → CO2 + ACP + 9-methyl-3-oxo-decanoyl-ACP in the cytosol. 7-methyl-octanoyl-ACP:malonyl-[acyl-carrier-protein] C-acyltransferase (decarboxylating) (EC 2.3.1.0), encoded by (PSHA_RS08855 and PSHA_RS16310) or (PSHA_RS16310 and PSHA_RS06795).
- NADPH + H+ + 9-methyl-3-oxo-decanoyl-ACP ⇌ NADP + 9-methyl-3-hydroxy-decanoyl-ACP in the cytosol. 9-methyl-3-oxo-decanoyl-ACP:NADP+ oxidoreductase (EC 1.1.1.0), encoded by (PSHA_RS09285 and PSHA_RS04370 and PSHA_RS10505 and PSHA_RS10615) or PSHA_RS08865 or PSHA_RS04275 or PSHA_RS04355.
- 9-methyl-3-hydroxy-decanoyl-ACP ⇌ H2O + 9-methyl-trans-dec-2-enoyl-ACP in the cytosol. 9-methyl-3-hydroxy-decanoyl-ACP hydro-lyase (EC 4.2.1.0), encoded by PSHA_RS10005.
- NADH + H+ + 9-methyl-trans-dec-2-enoyl-ACP → NAD + 9-methyl-decanoyl-ACP in the cytosol. 9-methyl-trans-dec-2-enoyl-ACP:NAD+ oxidoreductase (A-specific) (EC 1.3.1.0), encoded by PSHA_RS04295.
- H+ + Malonyl-acyl-carrierprotein- + 9-methyl-decanoyl-ACP → CO2 + ACP + 11-methyl-3-oxo-dodecanoyl-ACP in the cytosol. 9-methyl-decanoyl-ACP:malonyl-[acyl-carrier-protein] C-acyltransferase (decarboxylating) (EC 2.3.1.0), encoded by (PSHA_RS08855 and PSHA_RS16310) or (PSHA_RS16310 and PSHA_RS06795).
- NADPH + H+ + 11-methyl-3-oxo-dodecanoyl-ACP ⇌ NADP + 11-methyl-3-hydroxy-dodecanoyl-ACP in the cytosol. 11-methyl-3-oxo-dodecanoyl-ACP:NADP+ oxidoreductase (EC 1.1.1.0), encoded by (PSHA_RS09285 and PSHA_RS04370 and PSHA_RS10505 and PSHA_RS10615) or PSHA_RS08865 or PSHA_RS04275 or PSHA_RS04355.
- 11-methyl-3-hydroxy-dodecanoyl-ACP ⇌ H2O + 11-methyl-trans-dodec-2-enoyl-ACP in the cytosol. 11-methyl-3-hydroxy-dodecanoyl-ACP hydro-lyase (EC 4.2.1.0), encoded by PSHA_RS10005.
- NADH + H+ + 11-methyl-trans-dodec-2-enoyl-ACP → NAD + 11-methyl-dodecanoyl-ACP in the cytosol. 11-methyl-trans-dodec-2-enoyl-ACP:NAD+ oxidoreductase (A-specific) (EC 1.3.1.0), encoded by PSHA_RS04295.
- H+ + Malonyl-acyl-carrierprotein- + 11-methyl-dodecanoyl-ACP → CO2 + ACP + 13-methyl-3-oxo-tetra-decanoyl-ACP in the cytosol. 11-methyl-dodecanoyl-ACP:malonyl-[acyl-carrier-protein] C-acyltransferase (decarboxylating) (EC 2.3.1.0), encoded by (PSHA_RS08855 and PSHA_RS16310) or (PSHA_RS16310 and PSHA_RS06795).
- NADPH + H+ + 13-methyl-3-oxo-tetra-decanoyl-ACP ⇌ NADP + 13-methyl-3-hydroxy-tetra-decanoyl-ACP in the cytosol. 13-methyl-3-oxo-tetra-decanoyl-ACP:NADP+ oxidoreductase (EC 1.1.1.0), encoded by (PSHA_RS09285 and PSHA_RS04370 and PSHA_RS10505 and PSHA_RS10615) or PSHA_RS08865 or PSHA_RS04275 or PSHA_RS04355.
- 13-methyl-3-hydroxy-tetra-decanoyl-ACP ⇌ H2O + 13-methyl-trans-tetra-dec-2-enoyl-ACP in the cytosol. 13-methyl-3-hydroxy-tetra-decanoyl-ACP hydro-lyase (EC 4.2.1.0), encoded by PSHA_RS10005.
- NADH + H+ + 13-methyl-trans-tetra-dec-2-enoyl-ACP → NAD + 13-methyl-tetra-decanoyl-ACP in the cytosol. 13-methyl-trans-tetra-dec-2-enoyl-ACP:NAD+ oxidoreductase (A-specific) (EC 1.3.1.0), encoded by PSHA_RS04295.
- H+ + Malonyl-acyl-carrierprotein- + 13-methyl-tetra-decanoyl-ACP → CO2 + ACP + 15-methyl-3-oxo-hexa-decanoyl-ACP in the cytosol. 13-methyl-tetra-decanoyl-ACP:malonyl-[acyl-carrier-protein] C-acyltransferase (decarboxylating) (EC 2.3.1.0), encoded by (PSHA_RS08855 and PSHA_RS16310) or (PSHA_RS16310 and PSHA_RS06795).
- NADPH + H+ + 15-methyl-3-oxo-hexa-decanoyl-ACP ⇌ NADP + 15-methyl-3-hydroxy-hexa-decanoyl-ACP in the cytosol. 15-methyl-3-oxo-hexa-decanoyl-ACP:NADP+ oxidoreductase (EC 1.1.1.0), encoded by (PSHA_RS09285 and PSHA_RS04370 and PSHA_RS10505 and PSHA_RS10615) or PSHA_RS08865 or PSHA_RS04275 or PSHA_RS04355.
- 15-methyl-3-hydroxy-hexa-decanoyl-ACP ⇌ H2O + 15-methyl-trans-hexa-dec-2-enoyl-ACP in the cytosol. 15-methyl-3-hydroxy-hexa-decanoyl-ACP hydro-lyase (EC 4.2.1.0), encoded by PSHA_RS10005.
- NADH + H+ + 15-methyl-trans-hexa-dec-2-enoyl-ACP → NAD + 15-methyl-hexa-decanoyl-ACP in the cytosol. 15-methyl-trans-hexa-dec-2-enoyl-ACP:NAD+ oxidoreductase (A-specific) (EC 1.3.1.0), encoded by PSHA_RS04295.
- NADPH + H+ + 4-methyl-3-oxo-pentanoyl-ACP ⇌ NADP + 4-methyl-3-hydroxy-pentanoyl-ACP in the cytosol. 4-methyl-3-oxo-pentanoyl-ACP:NADP+ oxidoreductase (EC 1.1.1.0), encoded by (PSHA_RS09285 and PSHA_RS04370 and PSHA_RS10505 and PSHA_RS10615) or PSHA_RS08865 or PSHA_RS04275 or PSHA_RS04355.
- 4-methyl-3-hydroxy-pentanoyl-ACP ⇌ H2O + 4-methyl-trans-pent-2-enoyl-ACP in the cytosol. 4-methyl-3-hydroxy-pentanoyl-ACP hydro-lyase (EC 4.2.1.0), encoded by PSHA_RS10005.
- NADH + H+ + 4-methyl-trans-pent-2-enoyl-ACP → NAD + 4-methyl-pentanoyl-ACP in the cytosol. 4-methyl-trans-pent-2-enoyl-ACP:NAD+ oxidoreductase (A-specific) (EC 1.3.1.0), encoded by PSHA_RS04295.
- H+ + Malonyl-acyl-carrierprotein- + 4-methyl-pentanoyl-ACP → CO2 + ACP + 6-methyl-3-oxo-heptanoyl-ACP in the cytosol. 4-methyl-pentanoyl-ACP:malonyl-[acyl-carrier-protein] C-acyltransferase (decarboxylating) (EC 2.3.1.0), encoded by (PSHA_RS08855 and PSHA_RS16310) or (PSHA_RS16310 and PSHA_RS06795).
- NADPH + H+ + 6-methyl-3-oxo-heptanoyl-ACP ⇌ NADP + 6-methyl-3-hydroxy-heptanoyl-ACP in the cytosol. 6-methyl-3-oxo-heptanoyl-ACP:NADP+ oxidoreductase (EC 1.1.1.0), encoded by (PSHA_RS09285 and PSHA_RS04370 and PSHA_RS10505 and PSHA_RS10615) or PSHA_RS08865 or PSHA_RS04275 or PSHA_RS04355.
- 6-methyl-3-hydroxy-heptanoyl-ACP ⇌ H2O + 6-methyl-trans-hept-2-enoyl-ACP in the cytosol. 6-methyl-3-hydroxy-heptanoyl-ACP hydro-lyase (EC 4.2.1.0), encoded by PSHA_RS10005.
- NADH + H+ + 6-methyl-trans-hept-2-enoyl-ACP → NAD + 6-methyl-heptanoyl-ACP in the cytosol. 6-methyl-trans-hept-2-enoyl-ACP:NAD+ oxidoreductase (A-specific) (EC 1.3.1.0), encoded by PSHA_RS04295.
- H+ + Malonyl-acyl-carrierprotein- + 6-methyl-heptanoyl-ACP → CO2 + ACP + 8-methyl-3-oxo-nonanoyl-ACP in the cytosol. 6-methyl-heptanoyl-ACP:malonyl-[acyl-carrier-protein] C-acyltransferase (decarboxylating) (EC 2.3.1.0), encoded by (PSHA_RS08855 and PSHA_RS16310) or (PSHA_RS16310 and PSHA_RS06795).
- NADPH + H+ + 8-methyl-3-oxo-nonanoyl-ACP ⇌ NADP + 8-methyl-3-hydroxy-nonanoyl-ACP in the cytosol. 8-methyl-3-oxo-nonanoyl-ACP:NADP+ oxidoreductase (EC 1.1.1.0), encoded by (PSHA_RS09285 and PSHA_RS04370 and PSHA_RS10505 and PSHA_RS10615) or PSHA_RS08865 or PSHA_RS04275 or PSHA_RS04355.
- 8-methyl-3-hydroxy-nonanoyl-ACP ⇌ H2O + 8-methyl-trans-non-2-enoyl-ACP in the cytosol. 8-methyl-3-hydroxy-nonanoyl-ACP hydro-lyase (EC 4.2.1.0), encoded by PSHA_RS10005.
- NADH + H+ + 8-methyl-trans-non-2-enoyl-ACP → NAD + 8-methyl-nonanoyl-ACP in the cytosol. 8-methyl-trans-non-2-enoyl-ACP:NAD+ oxidoreductase (A-specific) (EC 1.3.1.0), encoded by PSHA_RS04295.
- H+ + Malonyl-acyl-carrierprotein- + 8-methyl-nonanoyl-ACP → CO2 + ACP + 10-methyl-3-oxo-undecanoyl-ACP in the cytosol. 8-methyl-nonanoyl-ACP:malonyl-[acyl-carrier-protein] C-acyltransferase (decarboxylating) (EC 2.3.1.0), encoded by (PSHA_RS08855 and PSHA_RS16310) or (PSHA_RS16310 and PSHA_RS06795).
- NADPH + H+ + 10-methyl-3-oxo-undecanoyl-ACP ⇌ NADP + 10-methyl-3-hydroxy-undecanoyl-ACP in the cytosol. 10-methyl-3-oxo-undecanoyl-ACP:NADP+ oxidoreductase (EC 1.1.1.0), encoded by (PSHA_RS09285 and PSHA_RS04370 and PSHA_RS10505 and PSHA_RS10615) or PSHA_RS08865 or PSHA_RS04275 or PSHA_RS04355.
- 10-methyl-3-hydroxy-undecanoyl-ACP ⇌ H2O + 10-methyl-trans-undec-2-enoyl-ACP in the cytosol. 10-methyl-3-hydroxy-undecanoyl-ACP hydro-lyase (EC 4.2.1.0), encoded by PSHA_RS10005.
- NADH + H+ + 10-methyl-trans-undec-2-enoyl-ACP → NAD + 10-methyl-undecanoyl-ACP in the cytosol. 10-methyl-trans-undec-2-enoyl-ACP:NAD+ oxidoreductase (A-specific) (EC 1.3.1.0), encoded by PSHA_RS04295.
- H+ + Malonyl-acyl-carrierprotein- + 10-methyl-undecanoyl-ACP → CO2 + ACP + 12-methyl-3-oxo-tridecanoyl-ACP in the cytosol. 10-methyl-undecanoyl-ACP:malonyl-[acyl-carrier-protein] C-acyltransferase (decarboxylating) (EC 2.3.1.0), encoded by (PSHA_RS08855 and PSHA_RS16310) or (PSHA_RS16310 and PSHA_RS06795).
- NADPH + H+ + 12-methyl-3-oxo-tridecanoyl-ACP ⇌ NADP + 12-methyl-3-hydroxy-tridecanoyl-ACP in the cytosol. 12-methyl-3-oxo-tridecanoyl-ACP:NADP+ oxidoreductase (EC 1.1.1.0), encoded by (PSHA_RS09285 and PSHA_RS04370 and PSHA_RS10505 and PSHA_RS10615) or PSHA_RS08865 or PSHA_RS04275 or PSHA_RS04355.
- 12-methyl-3-hydroxy-tridecanoyl-ACP ⇌ H2O + 12-methyl-trans-tridec-2-enoyl-ACP in the cytosol. 12-methyl-3-hydroxy-tridecanoyl-ACP hydro-lyase (EC 4.2.1.0), encoded by PSHA_RS10005.
- NADH + H+ + 12-methyl-trans-tridec-2-enoyl-ACP → NAD + 12-methyl-tridecanoyl-ACP in the cytosol. 12-methyl-trans-tridec-2-enoyl-ACP:NAD+ oxidoreductase (A-specific) (EC 1.3.1.0), encoded by PSHA_RS04295.
- H+ + Malonyl-acyl-carrierprotein- + 12-methyl-tridecanoyl-ACP → CO2 + ACP + 14-methyl-3-oxo-pentadecanoyl-ACP in the cytosol. 12-methyl-tridecanoyl-ACP:malonyl-[acyl-carrier-protein] C-acyltransferase (decarboxylating) (EC 2.3.1.0), encoded by (PSHA_RS08855 and PSHA_RS16310) or (PSHA_RS16310 and PSHA_RS06795).
- NADPH + H+ + 14-methyl-3-oxo-pentadecanoyl-ACP ⇌ NADP + 14-methyl-3-hydroxy-pentadecanoyl-ACP in the cytosol. 14-methyl-3-oxo-pentadecanoyl-ACP:NADP+ oxidoreductase (EC 1.1.1.0), encoded by (PSHA_RS09285 and PSHA_RS04370 and PSHA_RS10505 and PSHA_RS10615) or PSHA_RS08865 or PSHA_RS04275 or PSHA_RS04355.
- 14-methyl-3-hydroxy-pentadecanoyl-ACP ⇌ H2O + 14-methyl-trans-pentadec-2-enoyl-ACP in the cytosol. 14-methyl-3-hydroxy-pentadecanoyl-ACP hydro-lyase (EC 4.2.1.0), encoded by PSHA_RS10005.
- NADH + H+ + 14-methyl-trans-pentadec-2-enoyl-ACP → NAD + 14-methyl-pentadecanoyl-ACP in the cytosol. 14-methyl-trans-pentadec-2-enoyl-ACP:NAD+ oxidoreductase (A-specific) (EC 1.3.1.0), encoded by PSHA_RS04295.
- L-Serine + CDP-1,2-diisoheptadecanoylglycerol → CMP + H+ + Diisoheptadecanoylphosphatidylserine in the cytosol. isoheptadecanoyl-CDPdiacylglycerol-serine O-phosphatidyltransferase (EC 2.7.8.8), encoded by PSHA_RS08430.
- 2 H+ + Diisoheptadecanoylphosphatidylserine ⇌ CO2 + Diisoheptadecanoylphosphatidylethanolamine in the cytosol. isoheptadecanoyl-phosphatidylserine decarboxylase (EC 4.1.1.65), encoded by PSHA_RS02355.
- Acetyl-CoA + Maltose ⇌ CoA + Acetyl-maltose in the cytosol. Acetyl-CoA:maltose O-acetyltransferase (EC 2.3.1.79), encoded by PSHA_RS14710. KEGG_RID:R01556
PROTEIN_CLASS:2.3.1.79
- Citrate ⇌ Isocitrate in the cytosol. citrate hydro-lyase (EC 4.2.1.3), encoded by PSHA_RS00925 and PSHA_RS00810. KEGG_RID:R01324
- H2O + NAD + Glyoxalate ⇌ NADH + 2 H+ + Oxalate in the cytosol. aldehyde dehydrogenase (glyoxylate, NAD), encoded by PSHA_RS15910.
- ATP + H2CO3 + AIR → ADP + Phosphate + H+ + 5'-Phosphoribosyl-4-carboxy-5-aminoimidazole in the cytosol. NCAIR synthetase and NCAIR mutase, encoded by PSHA_RS07725 and PSHA_RS07720.
- NADH + H+ + (2E)-Octenoyl-CoA → NAD + Octanoyl-CoA in the cytosol. acyl-CoA dehydrogenase (octanoyl-CoA) (EC 1.3.99.3), encoded by PSHA_RS16655 or (PSHA_RS04430 and PSHA_RS09640 and PSHA_RS10515) or PSHA_RS09485 or PSHA_RS04325.
- ATP + 1,2-Diacyl-sn-glycerol dihexadecanoyl → ADP + 1,2-dihexadecanoyl-sn-glycerol 3-phosphate in the cytosol. diacylglycerol kinase (n-C16:0) (EC 2.7.1.107), encoded by PSHA_RS13630 or PSHA_RS13685.
- NADPH + 2 O2 + 2 NO ⇌ NADP + H+ + 2 Nitrate in the cytosol. nitric oxide, NADPH2:oxygen oxidoreductase (EC 1.14.12.17), encoded by PSHA_RS14135. KEGG_RID:R05725
PROTEIN_CLASS:1.14.12.17
- NADH + 2 O2 + 2 NO ⇌ NAD + H+ + 2 Nitrate in the cytosol. nitric oxide, NAD(P)H2:oxygen oxidoreductase (EC 1.14.12.17), encoded by PSHA_RS14135. KEGG_RID:R05724
PROTEIN_CLASS:1.14.12.17
- H+ + hexadecanoyl-acp + Malonyl-acyl-carrierprotein- → CO2 + ACP + 3-Oxooctodecanoyl-ACP in the cytosol. 3-Oxooctodecanoyl-ACP:malonyl-[acyl-carrier-protein] C-acyltransferase (decarboxylating) (EC 2.3.1.0), encoded by (PSHA_RS08855 and PSHA_RS16310) or (PSHA_RS16310 and PSHA_RS06795).
- NADPH + H+ + 3-Oxooctodecanoyl-ACP ⇌ NADP + 3-Hydroxyoctodecanoyl-ACP in the cytosol. 3-Hydroxyoctodecanoyl-ACP:NADP+ oxidoreductase (EC 1.1.1.0), encoded by (PSHA_RS09285 and PSHA_RS04370 and PSHA_RS10505 and PSHA_RS10615) or PSHA_RS08865 or PSHA_RS04275 or PSHA_RS04355.
- 3-Hydroxyoctodecanoyl-ACP ⇌ H2O + trans-Octodec-2-enoyl-ACP in the cytosol. trans-Octodec-2-enoyl-ACP hydro-lyase (EC 4.2.1.0), encoded by PSHA_RS10005.
- NADH + H+ + trans-Octodec-2-enoyl-ACP → NAD + Octodecanoyl-ACP in the cytosol. trans-Octodec-2-enoyl-ACP:NAD+ oxidoreductase (A-specific) (EC 1.3.1.0), encoded by PSHA_RS04295.
- NADH + H+ + (2E)-Dodecenoyl-CoA → NAD + Lauroyl-CoA in the cytosol. acyl-CoA dehydrogenase (dodecanoyl-CoA) (EC 1.3.99.3), encoded by PSHA_RS16655 or (PSHA_RS04430 and PSHA_RS09640 and PSHA_RS10515) or PSHA_RS09485 or PSHA_RS04325.
- H2O + Cystathionine → NH3 + Pyruvate + Homocysteine in the cytosol. Cystathionine L-homocysteine-lyase (deaminating) (EC 4.4.1.8), encoded by PSHA_RS09510. KEGG_RID:R01285
- TPP + ALCTT ⇌ Pyruvate + 2-Hydroxyethyl-ThPP in the cytosol. 2-Acetolactate pyruvate-lyase (carboxylating) (EC 2.2.1.6), encoded by (PSHA_RS13615 and PSHA_RS13620) or (PSHA_RS17075 and PSHA_RS17070). KEGG_RID:R03050
PROTEIN_CLASS:2.2.1.6
- 2-Oxobutyrate + 2-Hydroxyethyl-ThPP ⇌ TPP + 2-Aceto-2-hydroxybutanoate in the cytosol. (S)-2-Aceto-2-hydroxybutanoate pyruvate-lyase (carboxylating) (EC 2.2.1.6), encoded by (PSHA_RS13615 and PSHA_RS13620) or (PSHA_RS17075 and PSHA_RS17070). KEGG_RID:R04673
PROTEIN_CLASS:2.2.1.6
- D-glucose-6-phosphate ⇌ D-fructose-6-phosphate in the cytosol. D-Glucose-6-phosphate ketol-isomerase (EC 5.3.1.9), encoded by PSHA_RS05650. KEGG_RID:R02740
- D-fructose-6-phosphate ⇌ D-mannose-6-phosphate in the cytosol. D-Mannose-6-phosphate ketol-isomerase (EC 5.3.1.8), encoded by GapFill.
- H2O + 5-Hydroxyisourate → CO2 + Allantoin in the cytosol. rxn04133, spontaneous (no gene). KEGG_RID:R06064
- ATP + CoA + H+ + fa1 → PPi + AMP + fa1coa in the cytosol. FACOAL140(ISO) (EC 6.2.1.3), encoded by (PSHA_RS06855 and PSHA_RS17250) or (PSHA_RS10520 and PSHA_RS10530).
- ATP + 1,2-Diacyl-sn-glycerol didodecanoyl → ADP + 1,2-didodecanoyl-sn-glycerol 3-phosphate in the cytosol. diacylglycerol kinase (n-C12:0) (EC 2.7.1.107), encoded by PSHA_RS13630 or PSHA_RS13685.
- NADH + H+ + (2E)-Hexadecenoyl-CoA → NAD + Palmitoyl-CoA in the cytosol. acyl-CoA dehydrogenase (hexadecanoyl-CoA) (EC 1.3.99.3), encoded by PSHA_RS16655 or (PSHA_RS04430 and PSHA_RS09640 and PSHA_RS10515) or PSHA_RS09485 or PSHA_RS04325.
- ATP + 1,2-Diacyl-sn-glycerol dioctadecanoyl → ADP + 1,2-dioctadecanoyl-sn-glycerol 3-phosphate in the cytosol. diacylglycerol kinase (n-C18:0) (EC 2.7.1.107), encoded by PSHA_RS13630 or PSHA_RS13685.
- NAD + TTP ⇌ NADP + dTDP in the cytosol. NAD kinase (dTTP) (EC 2.7.1.23), encoded by PSHA_RS06020.
- ATP + 1,2-Diacyl-sn-glycerol ditetradec-7-enoyl → ADP + 1,2-ditetradec-7-enoyl-sn-glycerol 3-phosphate in the cytosol. diacylglycerol kinase (n-C14:1) (EC 2.7.1.107), encoded by PSHA_RS13630 or PSHA_RS13685.
- NADH + H+ + 2-C-methyl-D-erythritol2-4-cyclodiphosphate → H2O + NAD + 1-Hydroxy-2-methyl-2-butenyl 4-diphosphate in the cytosol. MECDPDH, encoded by PSHA_RS15530.
- dATP + GMP ⇌ GDP + dADP in the cytosol. guanylate kinase (GMP:dATP) (EC 2.7.4.8), encoded by PSHA_RS13705.
- H2O + 5-Hydroxyisourate → CO2 + (R)-Allantoin in the cytosol. rxn04132, spontaneous (no gene). KEGG_RID:R06063
- ATP + 1,2-Diisotetradecanoyl-sn-glycerol → ADP + 1,2-diisotetradecanoyl-sn-glycerol 3-phosphate in the cytosol. isotetradecanoyl-Diacylglycerol kinase (EC 2.7.1.107), encoded by PSHA_RS13630 or PSHA_RS13685.
- ATP + CoA + H+ + fa4 → PPi + AMP + fa4coa in the cytosol. FACOAL150(anteiso) (EC 6.2.1.3), encoded by (PSHA_RS06855 and PSHA_RS17250) or (PSHA_RS10520 and PSHA_RS10530).
- ATP + CoA + H+ + fa3 → PPi + AMP + fa3coa in the cytosol. FACOAL150(ISO) (EC 6.2.1.3), encoded by (PSHA_RS06855 and PSHA_RS17250) or (PSHA_RS10520 and PSHA_RS10530).
- ATP + NH3 + Undecaprenyl-diphospho-N-acetylmuramoyl--N-acetylglucosamine-L-ala-D-glu-meso-2-6-diaminopimeloyl-D-ala-D-ala → ADP + Phosphate + H+ + Undecaprenyl-diphospho-N-acetylmuramoyl-(N-acetylglucosamine)-L-alanyl-D-glutaminyl-meso-2,6-diaminopimeloyl-D-alanyl-D-alanine in the cytosol. Undecaprenyl-diphospho-N-acetylmuramoyl-(N-acetylglucosamine)- (EC 6.3.1.2), encoded by PSHA_RS00845.
- AMP + H+ + Triphosphate ⇌ ADP + PPi in the cytosol. adenylate kinase (Inorganic triphosphate) (EC 2.7.4.3), encoded by PSHA_RS05960.
- ATP + 1,2-Diacyl-sn-glycerol dihexadec-9-enoyl → ADP + 1,2-dihexadec-9-enoyl-sn-glycerol 3-phosphate in the cytosol. diacylglycerol kinase (n-C16:1) (EC 2.7.1.107), encoded by PSHA_RS13630 or PSHA_RS13685.
- NADP + H+ + Reducedferredoxin ⇌ NADPH + Oxidizedferredoxin in the cytosol. Ferredoxin:NADP+ oxidoreductase (EC 1.18.1.2), encoded by PSHA_RS15270.
- ATP + CoA + H+ + fa12 → PPi + AMP + fa12coa in the cytosol. FACOAL170(anteiso) (EC 6.2.1.3), encoded by (PSHA_RS06855 and PSHA_RS17250) or (PSHA_RS10520 and PSHA_RS10530).
- H2O + Adenosine 3-5-bisphosphate ⇌ Phosphate + AMP + H+ in the cytosol. Adenosine 3',5'-bisphosphate 3'(2')-phosphohydrolase (EC 3.1.3.7), encoded by PSHA_RS00640. KEGG_RID:R00188
- NADH + H+ + (2E)-Tetradecenoyl-CoA → NAD + Myristoyl-CoA in the cytosol. acyl-CoA dehydrogenase (tetradecanoyl-CoA) (EC 1.3.99.3), encoded by PSHA_RS16655 or (PSHA_RS04430 and PSHA_RS09640 and PSHA_RS10515) or PSHA_RS09485 or PSHA_RS04325.
- FADH2 + Ubiquinone-8 ⇌ FAD + Ubiquinol-8 in the cytosol. succinate dehyrdogenase, encoded by PSHA_RS08095 and PSHA_RS08090 and PSHA_RS08085 and PSHA_RS08080.
- NADP + Protein dithiol ⇌ NADPH + H+ + Protein disulfide in the cytosol. NADPH:protein-disulfide oxidoreductase (EC 1.8.1.8), encoded by PSHA_RS01305. KEGG_RID:R03914
PROTEIN_CLASS:1.8.1.8
- ATP + NH3 + Undecaprenyl-diphospho-N-acetylmuramoyl-(N-acetylglucosamine)-L-alanyl-D-glutamyl-L-lysyl-D-alanyl-D-alanine → ADP + Phosphate + H+ + Undecaprenyl-diphospho-N-acetylmuramoyl-(N-acetylglucosamine)-L-alanyl-D-glutaminyl-L-lysyl-D-alanyl-D-alanine in the cytosol. Undecaprenyl-diphospho-N-acetylmuramoyl-(N-acetylglucosamine)- (EC 6.3.1.2), encoded by PSHA_RS00845.
- NAD + 3-Hydroxyisobutyrate ⇌ NADH + H+ + 3-Oxo-2-methylpropanoate in the cytosol. 3-Hydroxy-2-methylpropanoate:NAD+ oxidoreductase (EC 1.1.1.31), encoded by (PSHA_RS00055 and PSHA_RS08590 and PSHA_RS04715 and PSHA_RS01980) or PSHA_RS07185. KEGG_RID:R02047
PROTEIN_CLASS:1.1.1.31
- NAD + CoA + 3-Oxo-2-methylpropanoate ⇌ NADH + CO2 + Propionyl-CoA in the cytosol. 2-Methyl-3-oxopropanoate:NAD+ oxidoreductase (CoA-propanoylating) (EC 1.2.1.27), encoded by PSHA_RS07165. KEGG_RID:R00935
PROTEIN_CLASS:1.2.1.27
- H+ + Quinol + 2 NO ⇌ H2O + Chinone + Nitrous oxide in the cytosol. Nitrous-oxide:(acceptor) oxidoreductase (NO-forming) (EC 1.7.99.7), encoded by PSHA_RS11905.
- ALCTT ⇌ 2-Oxo-3-hydroxyisovalerate in the cytosol. 2-Acetolactate methylmutase (EC 5.4.99.3), encoded by PSHA_RS04145. KEGG_RID:R05071
PROTEIN_CLASS:5.4.99.3
- O2 + 2-Octaprenyl-6-methoxyphenol → H2O + 2-Octaprenyl-6-methoxy-1,4-benzoquinone in the cytosol. 2-octaprenyl-6-methoxyphenol hydroxylase, encoded by PSHA_RS02765.
- ATP + CoA + H+ + fa6 → PPi + AMP + fa6coa in the cytosol. FACOAL160(ISO) (EC 6.2.1.3), encoded by (PSHA_RS06855 and PSHA_RS17250) or (PSHA_RS10520 and PSHA_RS10530).
- NAD + Dihydrolipoamide → NADH + H+ + Lipoamide in the cytosol. Dihydrolipoamide:NAD+ oxidoreductase (EC 1.8.1.4), encoded by PSHA_RS01940 or PSHA_RS03700. KEGG_RID:R07618
PROTEIN_CLASS:1.8.1.4
- NADH + H+ + (2E)-Decenoyl-CoA → NAD + Decanoyl-CoA in the cytosol. acyl-CoA dehydrogenase (decanoyl-CoA) (EC 1.3.99.3), encoded by PSHA_RS16655 or (PSHA_RS04430 and PSHA_RS09640 and PSHA_RS10515) or PSHA_RS09485 or PSHA_RS04325.
- FAD + 2-Methylbutyryl-CoA ⇌ FADH2 + Tiglyl-CoA in the cytosol. (S)-2-methylbutanoyl-CoA:acceptor 2,3-oxidoreductase (EC 1.3.99.3), encoded by PSHA_RS07170.
- O2 + 4 H+ + 4 Cytochrome c2+ ⇌ 2 H2O + 4 Cytochrome c3+ in the cytosol. Ferrocytochrome-c:oxygen oxidoreductase (EC 1.7.2.1, 1.9.3.1), encoded by (PSHA_RS09035 and PSHA_RS09040 and PSHA_RS09045 and PSHA_RS09050) or (PSHA_RS14080 and PSHA_RS14090 and PSHA_RS14095). KEGG_RID:R00081
PROTEIN_CLASS:1.9.3.1
- H2O + ATP + GTP + Sulfate ⇌ Phosphate + PPi + GDP + APS in the cytosol. Sulfate adenyltransferase (EC 2.7.7.4), encoded by PSHA_RS01040 and PSHA_RS01035.
- 100 H2O + 127 ATP + 20 GTP + 20 CTP + 30 UTP → RNA transcription + 100 ADP + 100 Phosphate + 100 PPi + 100 H+ in the cytosol. RNA transcription, encoded by PSHA_RS04865 and PSHA_RS14840 and PSHA_RS03060 and PSHA_RS01720 and PSHA_RS13770 and PSHA_RS10300 and PSHA_RS03575 and PSHA_RS04610 and PSHA_RS01100 and PSHA_RS01095.
- O2 + 2 2-Methylbutyryl-CoA → 2 H2O + 2 Tiglyl-CoA in the cytosol. (S)-2-methylbutanoyl-CoA:oxygen 2,3-oxidoreductase (EC 1.3.99.2), encoded by PSHA_RS16655 or (PSHA_RS04430 and PSHA_RS09640 and PSHA_RS10515) or PSHA_RS09485 or PSHA_RS04325.
- 2-Oxoglutarate + H+ + Isochorismate → CO2 + Pyruvate + SHCHC in the cytosol. isochorismate:2-oxoglutarate:cyclodienyltransferase(decarboxylating, (EC 2.5.1.64), encoded by AUTOCOMPLETION.
- Succinylbenzoyl-CoA → CoA + 1-4-Dihydroxy-2-naphthoate in the cytosol. O-Succinylbenzoyl-CoA 1,4-dihydroxy-2-naphthoate-lyase (EC 4.1.3.36), encoded by AUTOCOMPLETION. KEGG_RID:R04150
- 100 H2O + 100 ATP + 30 dATP + 20 dGTP + 20 dCTP + 30 TTP → DNA + 100 ADP + 100 Phosphate + 100 H+ in the cytosol. DNA synthesis, encoded by PSHA_RS06625 and PSHA_RS06590 and PSHA_RS06390 and PSHA_RS09385 and PSHA_RS13415 and PSHA_RS13305 and PSHA_RS05030 and PSHA_RS12735 and PSHA_RS12725 and PSHA_RS00020 and PSHA_RS00010 and PSHA_RS00005 and PSHA_RS08835 and PSHA_RS01725 and PSHA_RS05320 and PSHA_RS05310 and PSHA_RS06995 and PSHA_RS09955 and PSHA_RS05930 and PSHA_RS00610.
- ATP + 5 D-Glucose ⇌ 3 H2O + ADP + Phosphate + H+ + Glycogen in the cytosol. Glycogen bisynthesis, encoded by PSHA_RS06640.
- D-Galactose 1-phosphate + D-Mannose1-phosphate + 2 beta-D-Glucose 6-phosphate + KDO + D-Glycero-D-manno-heptose7-phosphate → Lipooligosaccharide in the cytosol. Lipooligosaccharide synthesis (STILL REQUIRES ATP!!!), encoded by GapFill.
- 19974 H2O + 4.2 ATP + 19974 GTP + 505 L-Lysyl-tRNA + 1083 L-Alanyl-tRNA + 777 L-Leucyl-tRNA + 449 L-Arginyl-tRNA + 524 Gln-tRNA(Gln) + 934 Glycyl-tRNA(Gly) + 257 L-Methionyl-tRNA + 598 L-Seryl-tRNA(Ser) + 596 L-Valyl-tRNA(Val) + 436 L-Prolyl-tRNA(Pro) + 253 L-Tyrosyl-tRNA(Tyr) + 660 L-Aspartyl-tRNA(Asp) + 612 L-Glutamyl-tRNA-Glu + 177 L-Histidyl-tRNA(His) + 556 L-Threonyl-tRNA(Thr) + 107 L-Cysteinyl-tRNA(Cys) + 506 L-Isoleucyl-tRNA(Ile) + 505 Asn-tRNA(Asn) + 330 L-Phenylalanyl-tRNA(Phe) + 125 L-Tryptophanyl-tRNA(Trp) → 19944 Phosphate + 19944 GDP + Protein + 253 tRNA(Tyr) + 1083 tRNA(Ala) + 449 tRNA(Arg) + 505 tRNA(Asn) + 660 tRNA(Asp) + 107 tRNA(Cys) + 524 tRNA(Gln) + 612 tRNA-Glu + 934 tRNA(Gly) + 177 tRNA(His) + 506 tRNA(Ile) + 777 tRNA(Leu) + 505 tRNA(Lys) + 257 tRNA(Met) + 330 tRNA(Phe) + 436 tRNA(Pro) + 598 tRNA(Ser) + 556 tRNA(Thr) + 125 tRNA(Trp) + 596 tRNA(Val) in the cytosol. protein synthesis reaction, encoded by GapFill.
- N-Formylmethionyl-tRNA → in the cytosol. Demand reaction for cpd12285_c, encoded by PSHA_RS10285 or PSHA_RS17375. KEGG_RID:R02291
- Glucose-1-phosphate → in the cytosol. Demand reaction for cpd00089_c, encoded by GapFill.
- Glycyl-tRNA(Gly) → in the cytosol. Demand reaction for cpd12100_c, encoded by GapFill.
- Fe2+ → in the cytosol. Demand for cpd10515_c, encoded by GapFill. KEGG_RID:R02325
- D-Fructose → ADP + D-fructose-6-phosphate in the cytosol. ATP:D-fructose 6-phosphotransferase (EC 2.7.1.1, 2.7.1.4), encoded by PSHA_RS15860.
- ATP + CoA ⇌ PPi + AMP + Acyl-CoA in the cytosol. Acid:CoA ligase (AMP-forming) (EC 6.2.1.2), encoded by GapFill.
- H2O + NAD + AIR → NADH + 2 Formate + 4 H+ in the cytosol. 4-amino-2-methyl-5-phosphomethylpyrimidine synthetase, encoded by PSHA_RS02325.
- C15814 ⇌ C15815 in the cytosol. Biothin synthesis reaction (EC 2.7.7.73), encoded by PSHA_RS11245.
- Acetyl-CoA + Carboxybiotin-carboxyl-carrier protein ⇌ Malonyl-CoA + Holo-[carboxylase] in the cytosol. Acetyl-CoA:carbon-dioxide ligase (ADP-forming) (EC 6.4.1.2), encoded by PSHA_RS10270 and PSHA_RS09950. KEGG_RID:R04386
PROTEIN_CLASS:6.4.1.2
- ATP + H2CO3 + Holo-[carboxylase] ⇌ ADP + Phosphate + H+ + Carboxybiotin-carboxyl-carrier protein in the cytosol. biotin-carboxyl-carrier-protein:carbon-dioxide ligase (ADP-forming) (EC 6.3.4.14), encoded by PSHA_RS01320 and PSHA_RS01315. KEGG_RID:R04385
PROTEIN_CLASS:6.3.4.14